A KEGG organism pathway
Organism: Chryseobacterium scophthalmum (Prokaryotes > Bacteria > Bacteroidota > Chryseobacterium)
Genes are placed on KEGG's reference pathway by orthology. The organism may not use every step.
Only part of this genome's gene assignments is listed here.

[Reactions]
* Sulfate => Adenylyl sulfate. ATP + Sulfate <=> Diphosphate + Adenylyl sulfate (R00529, EC 2.7.7.4). Catalysed by sulfate adenylyltransferase subunit 1: ACLB9Y_10725; sulfate adenylyltransferase subunit 2: cysD (ACLB9Y_10730).
* 3'-Phosphoadenylyl sulfate => Sulfite. Thioredoxin + 3'-Phosphoadenylyl sulfate <=> Thioredoxin disulfide + Sulfite + Adenosine 3',5'-bisphosphate (R02021, EC 1.8.4.8). Catalysed by phosphoadenosine phosphosulfate reductase: ACLB9Y_10735.
* Sulfite => Hydrogen sulfide. Hydrogen sulfide + 3 NADP+ + 3 H2O <=> Sulfite + 3 NADPH + 3 H+ (R00858, EC 1.8.1.2). Catalysed by sulfite reductase (NADPH) flavoprotein alpha-component: ACLB9Y_06980.

[Other genes on the map]
* ACLB9Y_02980: TQO small subunit DoxD [K05908; EC 1.8.5.2]

Name of this pathway: Sulfur cycle - Chryseobacterium scophthalmum
KEGG pathway csco01320
Class: Pathway map
